AGORA 1.03 Bacteroides cellulosilyticus DSM 14838: Others
Organism: Bacteroides cellulosilyticus DSM 14838
3 reactions and 2 genes.

reaction | equation | compartment | EC | gene rule | PMID
NADPH protein-disulfide oxidoreductase | NADP+ + Protein dithiol ⇌ H+ + NADPH + Protein disulfide | cytosol | - | 537012.5.peg.4560 | -
RE3351C | 5-Hydroxyisourate + H2O ⇌ (R)-Allantoin + CO2 | cytosol | - | - | -
Peptide-methionine thioredoxin-disulfide S-oxidoreductase | H2O + Peptide-L-methionine + Oxidized thioredoxin ⇌ Peptide-L-methionine (R)-S-oxide + Reduced thioredoxin | cytosol | - | 537012.5.peg.879 | -